Lysine biosynthesis in Monoglobus pectinilyticus
Subsystem of 1981510.4 (emmamglass/ProbioticsAndWomensHealth), a genome-scale metabolic model of Monoglobus pectinilyticus. It holds 13 reactions and 21 genes.
The model file names no subsystems; reactions are grouped by the subsystem or pathway that their identifiers have in BiGG, VMH, KEGG or MetaCyc, so a group may be only a fragment of its pathway.
Gene identifiers with a prefix, such as ral:Rumal_1234, appear to be sequence matches in KEGG and can belong to other species.

1. N6-(L-1,3-Dicarboxypropyl)-L-Lysine:Nad+ Oxidoreductase (L-Lysine-Forming), EC 1.5.1.7
   Saccharopine + H2O + NAD <-> NADH + 2-Oxoglutarate + L-Lysine + H+  (cytosol)
   Genes: ral:Rumal_1234

2. 2-Aminoadipic Aminotransferase, EC 2.6.1.39
   2-Oxoglutarate + L-2-Aminoadipate <-> 2-Oxoadipate + L-Glutamate  (cytosol)
   Genes: boa:Bovatus_02363 or cthd:CDO33_18285 or ral:Rumal_0911 or cazo:G3A45_01270 or clj:CLJU_c29430

3. Acetyl-L,L-diaminopimelate aminotransferase, EC 2.6.1.-
   N-acetyl-LL-2,6-diaminopimelate + 2-Oxoglutarate <-> L-2-Acetamido-6-oxopimelate + L-Glutamate  (cytosol)
   Genes: spos:DV702_10005

4. N-Succinyl-L-2,6-Diaminoheptanedioate:2-Oxoglutarate Amino-Transferase, EC 2.6.1.17
   N-Succinyl-L-2,6-diaminopimelate + 2-Oxoglutarate <-> N-Succinyl-L-2-amino-6-oxopimelate + L-Glutamate  (cytosol)
   Genes: css:Cst_c24600

5. Acetyl-CoA:L-2,3,4,5-tetrahydrodipicolinate N2-acetyltransferase, EC 2.3.1.89
   H2O + Acetyl-CoA + tetrahydrodipicolinate <-> L-2-Acetamido-6-oxopimelate + CoA  (cytosol)

6. Ll-Dap Aminotransferase, EC 2.6.1.83
   2-Oxoglutarate + LL-2,6-Diaminopimelate -> H2O + L-Glutamate + H+ + tetrahydrodipicolinate  (cytosol)
   Genes: cle:Clole_4248

7. (S)-2,3,4,5-tetrahydropyridine-2,6-dicarboxylate:NAD(P)+ oxidoreductase, EC 1.3.1.26
   tetrahydrodipicolinate + NAD <-> Dihydrodipicolinate + NADH + H+  (cytosol)
   Genes: hsc:HVS_09140 or mas:Mahau_0733

8. (S)-2,3,4,5-tetrahydropyridine-2,6-dicarboxylate:NAD(P)+ oxidoreductase, EC 1.3.1.26
   NADP + tetrahydrodipicolinate <-> NADPH + H+ + Dihydrodipicolinate  (cytosol)
   Genes: hsc:HVS_09140 or mas:Mahau_0733

9. N6-Acetyl-LL-2,6-diaminoheptanedioate amidohydrolase, EC 3.5.1.47
   N-acetyl-LL-2,6-diaminopimelate + H2O <-> LL-2,6-Diaminopimelate + Acetate  (cytosol)

10. DAPE, EC 5.1.1.7
   LL-2,6-Diaminopimelate <-> meso-2,6-Diaminopimelate  (cytosol)
   Genes: rch:RUM_18390

11. DAP-decarboxylase, EC 4.1.1.20
   meso-2,6-Diaminopimelate + H+ -> L-Lysine + CO2  (cytosol)
   Genes: caer:CSV91_01285 or ccl:Clocl_1481

12. Udp-N-Acetylmuramoyl-L-Alanyl-D-Glutamate:(L)-Meso-2,6-Diaminoheptanedioate Gamma-Ligase (Adp-Forming), EC 6.3.2.13
   ATP + meso-2,6-Diaminopimelate + UDP-N-acetylmuramoyl-L-alanyl-D-glutamate -> UDP-N-acetylmuramoyl-L-alanyl-D-gamma-glutamyl-meso-2-6-diaminopimelate + ADP + Phosphate + H+  (cytosol)
   Genes: mas:Mahau_1595 or gfe:Gferi_04280

13. UDP-N-acetylmuramoyl-L-alanyl-D-glutamyl-meso-2,6-diaminopimeloyl-D-alanyl-D-alanine synthetase, EC 6.3.2.10, 6.3.2.15
   ATP + Ala-Ala + UDP-N-acetylmuramoyl-L-alanyl-D-gamma-glutamyl-meso-2-6-diaminopimelate <-> UDP-N-acetylmuramoyl-L-alanyl-D-glutamyl-6-carboxy-L-lysyl-D-alanyl- D-alanine + ADP + Phosphate + H+  (cytosol)
   Genes: halk:CUU95_12670 or cth:Cthe_0977 or dsf:UWK_01734 or hmo:HM1_1592 or slac:SKTS_14590

Genes: boa:Bovatus_02363, cthd:CDO33_18285, ral:Rumal_0911, cazo:G3A45_01270, clj:CLJU_c29430, spos:DV702_10005, caer:CSV91_01285, ccl:Clocl_1481, hsc:HVS_09140, mas:Mahau_0733, rch:RUM_18390, mas:Mahau_1595, gfe:Gferi_04280, halk:CUU95_12670, cth:Cthe_0977, dsf:UWK_01734, hmo:HM1_1592, slac:SKTS_14590, ral:Rumal_1234, cle:Clole_4248, css:Cst_c24600